#039 in Ralstonia pseudosolanacearum GMI1000
Subsystem of Draft network from reut st, a genome-scale metabolic model of Ralstonia pseudosolanacearum GMI1000. It holds 7 reactions and 4 genes.
The model file names no subsystems; reactions are grouped by the subsystem or pathway that their identifiers have in BiGG, VMH, KEGG or MetaCyc, so a group may be only a fragment of its pathway.

1. phenylacrylic acid decarboxylase, EC 4.1.1.-
   Bis 4' chlorophenyl acetate + H -> Bis 4' chlorophenyl methane + CO2  (cytosol)
   Genes: no_ortholog

2. multi-step reaction
   3 CO2 + 4 H2 + Bis 4' chlorophenyl methane -> 2 4_Chlorophenylacetate + 2 H + 2 H2O  (cytosol)
   Genes: NOGPR

3. 2-nitropropane dioxygenase, EC 1.13.11.-
   Oxygen + 1 1 Dichloro 2 dihydroxy 4' chlorophenyl 2 4' chlorophenyl ethylene -> H + 6 Oxo 2 hydroxy 7 4' chlorophenyl 3 8 8 trichloroocta 2E 4E 7E trienoate  (cytosol)
   Genes: (RSp0316) or (RSp1529) or (no_ortholog)

4. cis-2,3-dihydrodiol DDT dehydrogenase, EC 1.3.1.-
   cis_2_3_Dihydrodiol 1_1_1_Trichloro_2_2_bis_4'_chlorophenyl_ethane cis_2_3_Dihydrodiol + Nicotinamide adenine dinucleotide phosphate -> 2 3 Dihydroxy 1 1 1 Trichloro 2 2 bis 4' chlorophenyl ethane + Nicotinamide adenine dinucleotide phosphate _reduced + H  (cytosol)
   Genes: no_ortholog

5. 2-nitropropane dioxygenase, EC 1.13.11.-
   2 3 Dihydroxy 1 1 1 Trichloro 2 2 bis 4' chlorophenyl ethane + Oxygen -> 6 Oxo 2 hydroxy 7 4' chlorophenyl 3 8 8 8 tetrachloroocta 2E 4E dienoate + H  (cytosol)
   Genes: (RSp0316) or (RSp1529) or (no_ortholog)

6. multi-step reaction
   0.5 H2 + 6 Oxo 2 hydroxy 7 4' chlorophenyl 3 8 8 8 tetrachloroocta 2E 4E dienoate -> 2 4_Chlorobenzoate + H  (cytosol)
   Genes: NOGPR

7. cis-2,3-dihydrodiol DDT dehydrogenase, EC 1.3.1.-
   Nicotinamide adenine dinucleotide + cis_2_3_Dihydrodiol 1_1_1_Trichloro_2_2_bis_4'_chlorophenyl_ethane cis_2_3_Dihydrodiol -> H + Nicotinamide adenine dinucleotide reduced + 2 3 Dihydroxy 1 1 1 Trichloro 2 2 bis 4' chlorophenyl ethane  (cytosol)
   Genes: no_ortholog

Genes: no_ortholog, NOGPR, RSp0316, RSp1529